SRR9206455.asm1 (Gibbons-Lab/2021_microbiome_course_data): Alternate Carbon and Nitrogen source, D Amino acids Metabolism
Organism: an organism or community that the file does not name
3 reactions and 1 gene.
The model file names no subsystems; reactions are grouped by the subsystem or pathway that their identifiers have in BiGG, VMH, KEGG or MetaCyc, so a group may be only a fragment of its pathway.

1. Cysteine racemase (DLCYSR)
   L-Cysteine <-> D-Cysteine  (cytosol)
   Genes: k141_59_40

2. Methionine racemase (DLMETR)
   L-Methionine <-> D-Methionine  (cytosol)
   Genes: k141_59_40

3. D Amino acid dehydrogenase  D met (DAAD4)
   FAD + H2O + D-Methionine -> 2-keto-4-methylthiobutyrate + FADH2 + Ammonium  (cytosol)